One subsystem of BC07LN_62 (blhansen/GEM_method_review), a genome-scale metabolic model of an organism or community that the file does not name: 3 reactions and 6 genes.
The model file names no subsystems; reactions are grouped by the subsystem or pathway that their identifiers have in BiGG, VMH, KEGG or MetaCyc, so a group may be only a fragment of its pathway.

1. glutathione peroxidase
   2 glutathionate(1-) + hydrogen peroxide → glutathione disulfide(2-) + 2 water  (cytoplasm)
   Genes: HGNC:4553 or HGNC:4554 or HGNC:4556 or HGNC:9352 or HGNC:9353

2. Glutathione transport into mitochondria
   ATP(4-) [cytoplasm] + glutathionate(1-) [cytoplasm] + water [cytoplasm] → ADP(3-) [cytoplasm] + glutathionate(1-) [mitochondrion] + proton [cytoplasm] + hydrogenphosphate [cytoplasm]

3. glutathione peroxidase, mitochondria, EC 1.11.1.9
   2 glutathionate(1-) + hydrogen peroxide → glutathione disulfide(2-) + 2 water  (mitochondrion)
   Genes: HGNC:4553 or HGNC:4556 or HGNC:9354

Genes: HGNC:4553, HGNC:4554, HGNC:4556, HGNC:9352, HGNC:9353, HGNC:9354

Subsystem: Glutathione metabolism